One subsystem of BV (cumbof/muODE), a genome-scale metabolic model of an organism or community that the file does not name: 6 reactions and 3 genes.

reaction | equation | compartment | EC | gene rule | PMID
alanine racemase | L-Alanine <=> D-Alanine | cytosol | 5.1.1.10, 5.1.1.1 | CP000139_1_1796 or CP000139_1_2086 or CP000139_1_4205 | -
glutamine racemase | L-Glutamine <=> D-Glutamine | cytosol | 5.1.1.10, 5.1.1.1 | CP000139_1_1796 or CP000139_1_2086 or CP000139_1_4205 | -
serine racemase | L-Serine <=> D-Serine | cytosol | 5.1.1.10, 5.1.1.1 | CP000139_1_1796 or CP000139_1_2086 or CP000139_1_4205 | -
ornithine racemase | Ornithine <=> D-Ornithine | cytosol | 5.1.1.10, 5.1.1.1 | CP000139_1_1796 or CP000139_1_2086 or CP000139_1_4205 | -
2-Amino-3-mercaptopropionic acid racemase | L-Cysteine <=> D-Cysteine | cytosol | 5.1.1.10, 5.1.1.1 | CP000139_1_1796 or CP000139_1_2086 or CP000139_1_4205 | -
amino-acid racemase | L-Amino acid <=> D-Amino acid | cytosol | 5.1.1.10, 5.1.1.1 | CP000139_1_1796 or CP000139_1_2086 or CP000139_1_4205 | -

Genes: CP000139_1_1796, CP000139_1_2086, CP000139_1_4205

Subsystem: L-alanine degradation I